Pathway: Cationic antimicrobial peptide (CAMP) resistance - Sphingomonas sp. NIBR02145
KEGG pathway spnb01503
Organism: Sphingomonas sp. NIBR02145 (Prokaryotes > Bacteria > Alphaproteobacteria > Sphingomonas)
The steps and any description are KEGG's general ones. This genome's genes are matched to them by orthology.
Only part of this genome's gene assignments is listed here.
Class: Human Diseases > Drug resistance: antimicrobial

Cationic antimicrobial peptides (CAMPs) play an important role in host defense against microbial infection and are key components of the innate immune response. These are found among all classes of life ranging from prokaryotes to humans. In addition to the natural peptides, thousands of synthetic variants have been produced. CAMPs weaken the integrity of the bacterial inner and outer membranes and subsequently kill bacterial cells. On the other hand, bacteria have developed a number of mechanisms against CAMPs. These resistance mechanisms include decreased affinity to CAMPs by substitution of anionic cell surface constituents with cationic molecules; biosynthesis and crosslinking of cell envelope components; external trapping mechanisms that bind or neutralize the CAMPs by direct secretion of proteins, or the release of CAMPs binding molecules from the host cell surface; membrane efflux pumps; and production of peptidases.

Genes
O3305_01180: peptidylprolyl isomerase [K03767; EC 5.2.1.8]
O3305_02980: peptidylprolyl isomerase [K03767; EC 5.2.1.8]
mprF (O3305_09760): phosphatidylglycerol lysyltransferase [K14205; EC 2.3.2.3]
O3305_12555: efflux RND transporter permease subunit [K18138]
